A KEGG organism pathway
Organism: Haloferax gibbonsii (Prokaryotes > Archaea > Methanobacteriota > Haloferax)
Projected from a reference pathway through KEGG orthologs, so not all of it need apply to this organism.
Only part of this genome's gene assignments is listed here. (part 1 of 2)

## Reaction sequence 1
(1) 5-Amino-6-(1-D-ribitylamino)uracil <=> 5-Amino-5-(4-hydroxybenzyl)-6-(D-ribitylimino)-5,6-dihydrouracil. 5-Amino-6-(1-D-ribitylamino)uracil + L-Tyrosine + S-Adenosyl-L-methionine <=> 5-Amino-5-(4-hydroxybenzyl)-6-(D-ribitylimino)-5,6-dihydrouracil + Iminoglycine + L-Methionine + 5'-Deoxyadenosine (R12161, EC 2.5.1.147). Catalysed by 5-amino-6-(D-ribitylamino)uracil---L-tyrosine 4-hydroxyphenyl transferase: ABY42_11005.
(2) 5-Amino-5-(4-hydroxybenzyl)-6-(D-ribitylimino)-5,6-dihydrouracil <=> 7,8-Didemethyl-8-hydroxy-5-deazariboflavin. 5-Amino-5-(4-hydroxybenzyl)-6-(D-ribitylimino)-5,6-dihydrouracil + S-Adenosyl-L-methionine <=> 7,8-Didemethyl-8-hydroxy-5-deazariboflavin + Ammonia + L-Methionine + 5'-Deoxyadenosine (R12162, EC 4.3.1.32). Catalysed by 7,8-didemethyl-8-hydroxy-5-deazariboflavin synthase: ABY42_11020.
(3) New starting compound: (2S)-2-Phospholactate <=> (2S)-Lactyl-2-diphospho-5'-guanosine. (2S)-2-Phospholactate + GTP <=> (2S)-Lactyl-2-diphospho-5'-guanosine + Diphosphate (R09397, EC 2.7.7.68). Catalysed by 2-phospho-L-lactate/phosphoenolpyruvate guanylyltransferase: ABY42_11025.
(4) (2S)-Lactyl-2-diphospho-5'-guanosine + 7,8-Didemethyl-8-hydroxy-5-deazariboflavin <=> Coenzyme F420-0. 7,8-Didemethyl-8-hydroxy-5-deazariboflavin + (2S)-Lactyl-2-diphospho-5'-guanosine <=> Coenzyme F420-0 + GMP (R09398, EC 2.7.8.28). Catalysed by LPPG:FO 2-phospho-L-lactate transferase: ABY42_12390.
(5) Coenzyme F420-0 <=> Coenzyme F420-1. Coenzyme F420-0 + GTP + L-Glutamate <=> Coenzyme F420-1 + GDP + Orthophosphate (R09399, EC 6.3.2.31). Catalysed by coenzyme F420-0:L-glutamate ligase / coenzyme F420-1:gamma-L-glutamate ligase: ABY42_09435.
(6) Coenzyme F420-1 <=> Coenzyme F420. Coenzyme F420-1 + GTP + L-Glutamate <=> Coenzyme F420 + GDP + Orthophosphate (R09400, EC 6.3.2.34). Catalysed by coenzyme F420-0:L-glutamate ligase / coenzyme F420-1:gamma-L-glutamate ligase: ABY42_09435.

## Reaction sequence 2
(1) D-Gluconic acid <=> 2-Dehydro-3-deoxy-D-gluconate. D-Gluconic acid <=> 2-Dehydro-3-deoxy-D-gluconate + H2O (R01538, EC 4.2.1.140). Catalysed by gluconate/galactonate dehydratase: ABY42_07250.
(2) 2-Dehydro-3-deoxy-D-gluconate <=> 2-Dehydro-3-deoxy-6-phospho-D-gluconate. ATP + 2-Dehydro-3-deoxy-D-gluconate <=> ADP + 2-Dehydro-3-deoxy-6-phospho-D-gluconate (R01541, EC 2.7.1.178, 2.7.1.45). Catalysed by 2-dehydro-3-deoxygluconokinase: ABY42_02515, ABY42_16370.
(3) 2-Dehydro-3-deoxy-6-phospho-D-gluconate <=> D-Glyceraldehyde 3-phosphate + Pyruvate (R05605, EC 4.1.2.14, 4.1.2.55). Catalysed by 2-dehydro-3-deoxyphosphogluconate aldolase / (4S)-4-hydroxy-2-oxoglutarate aldolase: ABY42_04540, ABY42_16365.
(4) D-Glyceraldehyde 3-phosphate <=> 3-Phospho-D-glyceroyl phosphate. D-Glyceraldehyde 3-phosphate + Orthophosphate + NAD+ <=> 3-Phospho-D-glyceroyl phosphate + NADH + H+ (R01061, EC 1.2.1.12, 1.2.1.59). Catalysed by glyceraldehyde 3-phosphate dehydrogenase (phosphorylating): ABY42_02240; glyceraldehyde-3-phosphate dehydrogenase (NAD(P)+) (phosphorylating): ABY42_02215. Alternatively: D-Glyceraldehyde 3-phosphate + Orthophosphate + NADP+ <=> 3-Phospho-D-glyceroyl phosphate + NADPH + H+ (R01063, EC 1.2.1.59). Catalysed by glyceraldehyde-3-phosphate dehydrogenase (NAD(P)+) (phosphorylating): ABY42_02215.
(5) 3-Phospho-D-glyceroyl phosphate <=> 3-Phospho-D-glycerate. ATP + 3-Phospho-D-glycerate <=> ADP + 3-Phospho-D-glyceroyl phosphate (R01512, EC 2.7.2.3). Catalysed by phosphoglycerate kinase: ABY42_02235.

## Reaction sequence 3
(1) Phosphoenolpyruvate + CO2 <=> Oxaloacetate. Orthophosphate + Oxaloacetate <=> H2O + Phosphoenolpyruvate + CO2 (R00345, EC 4.1.1.31). Catalysed by phosphoenolpyruvate carboxylase: ABY42_13155.
(2) Oxaloacetate <=> (S)-Malate. (S)-Malate + NAD+ <=> Oxaloacetate + NADH + H+ (R00342, EC 1.1.1.37). Catalysed by malate dehydrogenase: ABY42_15005.

## Reaction sequence 4 (genes listed for only part of it)
(1) Acetyl-CoA <=> Pyruvate. 2 Reduced ferredoxin + Acetyl-CoA + CO2 + 2 H+ <=> 2 Oxidized ferredoxin + Pyruvate + CoA (R01196, EC 1.2.7.1, 1.2.7.11). Catalysed by pyruvate ferredoxin oxidoreductase alpha subunit: ABY42_06380; pyruvate ferredoxin oxidoreductase beta subunit: ABY42_06375; 2-oxoglutarate/2-oxoacid ferredoxin oxidoreductase subunit alpha: ABY42_04265; 2-oxoglutarate/2-oxoacid ferredoxin oxidoreductase subunit beta: ABY42_04260.
(2) Pyruvate <=> Phosphoenolpyruvate. ATP + Pyruvate + H2O <=> AMP + Phosphoenolpyruvate + Orthophosphate (R00199, EC 2.7.9.2). Catalysed by pyruvate, water dikinase: ABY42_03885.
(3) Phosphoenolpyruvate <=> Oxaloacetate. Reaction R00345 (ABY42_13155), as in step 1 of reaction sequence 3.
(4) Oxaloacetate <=> (S)-Malate. Reaction R00342 (ABY42_15005), as in step 2 of reaction sequence 3.
(5) (S)-Malate <=> Fumarate. (S)-Malate <=> Fumarate + H2O (R01082, EC 4.2.1.2). Catalysed by fumarate hydratase, class II: aspA (ABY42_14445).
(6) Fumarate <=> Succinate. Quinone + Succinate <=> Hydroquinone + Fumarate (R02164, EC 1.3.5.1). Catalysed by succinate dehydrogenase flavoprotein subunit: ABY42_14065; succinate dehydrogenase iron-sulfur subunit: ABY42_14070.
(7) Succinate <=> Succinyl-CoA. ATP + Succinate + CoA <=> ADP + Orthophosphate + Succinyl-CoA (R00405, EC 6.2.1.5). Catalysed by succinyl-CoA synthetase alpha subunit: ABY42_12320; succinyl-CoA synthetase beta subunit: sucC (ABY42_12325).
(8) Succinyl-CoA <=> 2-Oxoglutarate. 2 Reduced ferredoxin + Succinyl-CoA + CO2 + 2 H+ <=> 2 Oxidized ferredoxin + 2-Oxoglutarate + CoA (R01197, EC 1.2.7.11, 1.2.7.3). Catalysed by 2-oxoglutarate/2-oxoacid ferredoxin oxidoreductase subunit alpha: ABY42_04265; 2-oxoglutarate/2-oxoacid ferredoxin oxidoreductase subunit beta: ABY42_04260.
(9) 2-Oxoglutarate <=> Isocitrate. Isocitrate + NADP+ <=> 2-Oxoglutarate + CO2 + NADPH + H+ (R00267, EC 1.1.1.42). Catalysed by isocitrate dehydrogenase: ABY42_12980.
(10) Isocitrate <=> cis-Aconitate. Isocitrate <=> cis-Aconitate + H2O (R01900, EC 4.2.1.3). Catalysed by aconitate hydratase: ABY42_02480, ABY42_09530.
(11) cis-Aconitate <=> Citrate. Citrate <=> cis-Aconitate + H2O (R01325, EC 4.2.1.3). Catalysed by aconitate hydratase: ABY42_02480, ABY42_09530.
(12) Citrate <=> (3S)-Citryl-CoA. Reaction R01322.
(13) (3S)-Citryl-CoA <=> Oxaloacetate + Acetyl-CoA. Reaction R00354.

## Reaction sequence 5 (genes listed for only part of it)
(1) Acetyl-CoA <=> Pyruvate. Reaction R01196 (ABY42_06380, ABY42_06375, ABY42_04265, ABY42_04260), as in step 1 of reaction sequence 4.
(2) Pyruvate <=> Phosphoenolpyruvate. Reaction R00199 (ABY42_03885), as in step 2 of reaction sequence 4.
(3) Phosphoenolpyruvate <=> Oxaloacetate. Reaction R00345 (ABY42_13155), as in step 1 of reaction sequence 3.
(4) Oxaloacetate <=> (S)-Malate. Reaction R00342 (ABY42_15005), as in step 2 of reaction sequence 3.
(5) (S)-Malate <=> Fumarate. Reaction R01082 (aspA), as in step 5 of reaction sequence 4.
(6) Fumarate <=> Succinate. Reaction R02164 (ABY42_14065, ABY42_14070), as in step 6 of reaction sequence 4.
(7) Succinate <=> Succinyl-CoA. Reaction R00405 (ABY42_12320, sucC), as in step 7 of reaction sequence 4.
(8) Succinyl-CoA <=> Succinate semialdehyde. Reaction R09280.
(9) Succinate semialdehyde <=> 4-Hydroxybutanoic acid. Reaction R09281.
(10) 4-Hydroxybutanoic acid <=> 4-Hydroxybutyryl-CoA. Reaction R09279.
(11) 4-Hydroxybutyryl-CoA <=> Crotonoyl-CoA. Reaction R10782.
(12) Crotonoyl-CoA <=> (S)-3-Hydroxybutanoyl-CoA. (S)-3-Hydroxybutanoyl-CoA <=> Crotonoyl-CoA + H2O (R03026, EC 4.2.1.17). Catalysed by enoyl-CoA hydratase / 3-hydroxyacyl-CoA dehydrogenase: ABY42_14100.
(13) (S)-3-Hydroxybutanoyl-CoA <=> Acetoacetyl-CoA. (S)-3-Hydroxybutanoyl-CoA + NAD+ <=> Acetoacetyl-CoA + NADH + H+ (R01975, EC 1.1.1.35). Catalysed by enoyl-CoA hydratase / 3-hydroxyacyl-CoA dehydrogenase: ABY42_14100.
(14) Acetoacetyl-CoA <=> Acetyl-CoA. 2 Acetyl-CoA <=> CoA + Acetoacetyl-CoA (R00238, EC 2.3.1.16, 2.3.1.9). Catalysed by acetyl-CoA C-acetyltransferase: ABY42_04005, ABY42_04960, ABY42_17430; acetyl-CoA acyltransferase: ABY42_09285.

## Reaction sequence 6 (genes listed for only part of it)
(1) Oxaloacetate + Acetyl-CoA <=> Citrate. Citrate + CoA <=> Acetyl-CoA + H2O + Oxaloacetate (R00351, EC 2.3.3.1, 2.3.3.5). Catalysed by citrate synthase: ABY42_02155.
(2) Citrate <=> cis-Aconitate. Reaction R01325 (ABY42_02480, ABY42_09530), as in step 11 of reaction sequence 4.
(3) cis-Aconitate <=> Isocitrate. Reaction R01900 (ABY42_02480, ABY42_09530), as in step 10 of reaction sequence 4.
(4) Isocitrate <=> Oxalosuccinate. Isocitrate + NADP+ <=> Oxalosuccinate + NADPH + H+ (R01899, EC 1.1.1.42). Catalysed by isocitrate dehydrogenase: ABY42_12980.
(5) Oxalosuccinate <=> 2-Oxoglutarate. Oxalosuccinate <=> 2-Oxoglutarate + CO2 (R00268, EC 1.1.1.42). Catalysed by isocitrate dehydrogenase: ABY42_12980.
(6) 2-Oxoglutarate <=> L-Glutamate. L-Glutamate + NADP+ + H2O <=> 2-Oxoglutarate + Ammonia + NADPH + H+ (R00248, EC 1.4.1.3). Catalysed by glutamate dehydrogenase (NAD(P)+): ABY42_07065, ABY42_07075, ABY42_16905.
(7) L-Glutamate <=> L-threo-3-Methylaspartate. Reaction R00262.
(8) L-threo-3-Methylaspartate <=> Mesaconate. L-threo-3-Methylaspartate <=> Mesaconate + Ammonia (R03696, EC 4.3.1.2). Catalysed by methylaspartate ammonia-lyase: ABY42_16395.
(9) Mesaconate <=> 2-Methylfumaryl-CoA. Reaction R10904.
(10) 2-Methylfumaryl-CoA <=> L-erythro-3-Methylmalyl-CoA. Reaction R05076.
(11) L-erythro-3-Methylmalyl-CoA <=> Glyoxylate. Reaction R00934.
(12) Glyoxylate + Acetyl-CoA <=> L-Malyl-CoA. L-Malyl-CoA <=> Acetyl-CoA + Glyoxylate (R00473, EC 4.1.3.24). Catalysed by bifunctional (S)-malyl-CoA lyase/thioesterase: ABY42_09665, ABY42_16600.
(13) L-Malyl-CoA <=> (S)-Malate. L-Malyl-CoA + H2O <=> (S)-Malate + CoA (R10612, EC 3.1.2.30). Catalysed by bifunctional (S)-malyl-CoA lyase/thioesterase: ABY42_09665, ABY42_16600.
(14) (S)-Malate <=> Oxaloacetate. Reaction R00342 (ABY42_15005), as in step 2 of reaction sequence 3.

## Reaction sequence 7 (genes listed for only part of it)
(1) CO2 + D-Ribulose 1,5-bisphosphate <=> 3-Phospho-D-glycerate. D-Ribulose 1,5-bisphosphate + CO2 + H2O <=> 2 3-Phospho-D-glycerate (R00024, EC 4.1.1.39). Catalysed by ribulose-bisphosphate carboxylase large chain: ABY42_04655.
(2) 3-Phospho-D-glycerate <=> 3-Phospho-D-glyceroyl phosphate. Reaction R01512 (ABY42_02235), as in step 5 of reaction sequence 2.
(3) 3-Phospho-D-glyceroyl phosphate <=> D-Glyceraldehyde 3-phosphate. Reaction R01061 (ABY42_02240, ABY42_02215), as in step 4 of reaction sequence 2. Alternatively: Reaction R01063 (ABY42_02215), as in step 4 of reaction sequence 2.
(4) D-Glyceraldehyde 3-phosphate <=> Glycerone phosphate (R01015, EC 5.3.1.1). Catalysed by triosephosphate isomerase (TIM): ABY42_06355, ABY42_10235.
(5) D-Glyceraldehyde 3-phosphate + Glycerone phosphate <=> D-Fructose 1,6-bisphosphate. D-Fructose 1,6-bisphosphate <=> Glycerone phosphate + D-Glyceraldehyde 3-phosphate (R01068, EC 4.1.2.13). Catalysed by fructose-bisphosphate aldolase, class II: ABY42_07275; fructose-bisphosphate aldolase, class I: ABY42_10230; fructose-bisphosphate aldolase / 2-amino-3,7-dideoxy-D-threo-hept-6-ulosonate synthase: ABY42_03765.
(6) D-Fructose 1,6-bisphosphate <=> D-Fructose 6-phosphate. D-Fructose 1,6-bisphosphate + H2O <=> D-Fructose 6-phosphate + Orthophosphate (R00762, EC 3.1.3.11). Catalysed by fructose-1,6-bisphosphatase I: ABY42_07040, ABY42_10125.
(7) D-Fructose 6-phosphate + D-Glyceraldehyde 3-phosphate <=> D-Erythrose 4-phosphate + D-Xylulose 5-phosphate. Reaction R01067.
(8) D-Erythrose 4-phosphate + Glycerone phosphate <=> Sedoheptulose 1,7-bisphosphate. Sedoheptulose 1,7-bisphosphate <=> Glycerone phosphate + D-Erythrose 4-phosphate (R01829, EC 4.1.2.13). Catalysed by fructose-bisphosphate aldolase, class II: ABY42_07275; fructose-bisphosphate aldolase, class I: ABY42_10230.
(9) From the product of step 7: D-Erythrose 4-phosphate + D-Fructose 6-phosphate <=> Sedoheptulose 7-phosphate + D-Glyceraldehyde 3-phosphate. Reaction R08575.
(10) From the product of step 8: Sedoheptulose 1,7-bisphosphate <=> Sedoheptulose 7-phosphate. Reaction R01845.
(11) Sedoheptulose 7-phosphate + D-Glyceraldehyde 3-phosphate <=> D-Ribose 5-phosphate + D-Xylulose 5-phosphate. Reaction R01641.
(12) D-Ribose 5-phosphate <=> D-Ribulose 5-phosphate (R01056, EC 5.3.1.6). Catalysed by ribose 5-phosphate isomerase A: ABY42_00920.
(13) From the product of step 11: D-Xylulose 5-phosphate <=> D-Ribulose 5-phosphate. Reaction R01529.
(14) D-Ribulose 5-phosphate <=> D-Ribulose 1,5-bisphosphate. Reaction R01523.

## Reaction sequence 8 (genes listed for only part of it)
(1) Glycine <=> L-Serine. 5,10-Methylenetetrahydrofolate + Glycine + H2O <=> Tetrahydrofolate + L-Serine (R00945, EC 2.1.2.1). Catalysed by glycine hydroxymethyltransferase: ABY42_14220, ABY42_15480.
(2) L-Serine <=> Hydroxypyruvate. L-Serine + Glyoxylate <=> Hydroxypyruvate + Glycine (R00588, EC 2.6.1.45). Catalysed by alanine-glyoxylate transaminase / serine-glyoxylate transaminase / serine-pyruvate transaminase: ABY42_13390.
(3) Hydroxypyruvate <=> D-Glycerate. Reaction R01388.
(4) D-Glycerate <=> 2-Phospho-D-glycerate. D-Glycerate + ATP <=> 2-Phospho-D-glycerate + ADP (R08572, EC 2.7.1.165). Catalysed by glycerate 2-kinase: ABY42_07560.
(5) 2-Phospho-D-glycerate <=> Phosphoenolpyruvate. 2-Phospho-D-glycerate <=> Phosphoenolpyruvate + H2O (R00658, EC 4.2.1.11). Catalysed by enolase 1/2/3: ABY42_13885.
(6) Phosphoenolpyruvate <=> Oxaloacetate. Reaction R00345 (ABY42_13155), as in step 1 of reaction sequence 3.
(7) Oxaloacetate <=> (S)-Malate. Reaction R00342 (ABY42_15005), as in step 2 of reaction sequence 3.
(8) (S)-Malate <=> L-Malyl-CoA. Reaction R01256.
(9) L-Malyl-CoA <=> Glyoxylate. Reaction R00473 (ABY42_09665, ABY42_16600), as in step 12 of reaction sequence 6.
(10) Glyoxylate <=> Glycine. Reaction R00588 (ABY42_13390), as in step 2 of reaction sequence 8.

## Reaction sequence 9 (genes listed for only part of it)
(1) D-Gluconic acid <=> 2-Dehydro-3-deoxy-D-gluconate. Reaction R01538 (ABY42_07250), as in step 1 of reaction sequence 2.
(2) 2-Dehydro-3-deoxy-D-gluconate <=> D-Glyceraldehyde + Pyruvate. Reaction R08570.
(3) New starting compound: D-Galactonate <=> 2-Dehydro-3-deoxy-D-galactonate. D-Galactonate <=> 2-Dehydro-3-deoxy-D-galactonate + H2O (R03033, EC 4.2.1.140, 4.2.1.6). Catalysed by galactonate dehydratase: ABY42_10365, ABY42_18655; gluconate/galactonate dehydratase: ABY42_07250.
(4) 2-Dehydro-3-deoxy-D-galactonate <=> D-Glyceraldehyde + Pyruvate. Reaction R10616.
(5) D-Glyceraldehyde <=> D-Glycerate. D-Glyceraldehyde + H2O + Oxidized ferredoxin <=> D-Glycerate + H+ + Reduced ferredoxin (R08571, EC 1.2.7.5). Catalysed by aldehyde:ferredoxin oxidoreductase: ABY42_10935, ABY42_16800, ABY42_16855.

## Reaction sequence 10 (genes listed for only part of it)
(1) L-Aspartate <=> 4-Phospho-L-aspartate. ATP + L-Aspartate <=> ADP + 4-Phospho-L-aspartate (R00480, EC 2.7.2.4). Catalysed by aspartate kinase: ABY42_00035.
(2) 4-Phospho-L-aspartate <=> L-Aspartate 4-semialdehyde. L-Aspartate 4-semialdehyde + Orthophosphate + NADP+ <=> 4-Phospho-L-aspartate + NADPH + H+ (R02291, EC 1.2.1.11). Catalysed by aspartate-semialdehyde dehydrogenase: ABY42_12435.
(3) L-Aspartate 4-semialdehyde <=> L-2,4-Diaminobutanoate. L-Glutamate + L-Aspartate 4-semialdehyde <=> 2-Oxoglutarate + L-2,4-Diaminobutanoate (R06977, EC 2.6.1.76). Catalysed by diaminobutyrate-2-oxoglutarate transaminase: ABY42_15685, ABY42_16860.
(4) L-2,4-Diaminobutanoate <=> N(gamma)-Acetyldiaminobutyrate. Reaction R06978.
(5) N(gamma)-Acetyldiaminobutyrate <=> Ectoine. Reaction R06979.

## Reaction sequence 11 (genes listed for only part of it)
(1) beta-D-Glucose 6-phosphate <=> D-Glucono-1,5-lactone 6-phosphate. beta-D-Glucose 6-phosphate + NAD+ <=> D-Glucono-1,5-lactone 6-phosphate + NADH + H+ (R10907, EC 1.1.1.388). Catalysed by NAD+ dependent glucose-6-phosphate dehydrogenase: ABY42_02395, ABY42_15930, ABY42_18635.
(2) D-Glucono-1,5-lactone 6-phosphate <=> 6-Phospho-D-gluconate. Reaction R02035.
(3) 6-Phospho-D-gluconate <=> D-Ribulose 5-phosphate. 6-Phospho-D-gluconate + NADP+ <=> D-Ribulose 5-phosphate + CO2 + NADPH + H+ (R01528, EC 1.1.1.44). Catalysed by 6-phosphogluconate dehydrogenase: ABY42_08705. Alternatively: 6-Phospho-D-gluconate + NAD+ <=> D-Ribulose 5-phosphate + CO2 + NADH + H+ (R10221, EC 1.1.1.343). Catalysed by 6-phosphogluconate dehydrogenase: ABY42_08705.

## Further reactions
* Acetyl-CoA <=> Malonyl-CoA. ATP + Acetyl-CoA + HCO3- <=> ADP + Orthophosphate + Malonyl-CoA (R00742, EC 6.4.1.2). Catalysed by acetyl-CoA/propionyl-CoA/long-chain acyl-CoA carboxylase, biotin carboxylase, biotin carboxyl carrier protein: ABY42_12430; acetyl-CoA/propionyl-CoA carboxylase carboxyl transferase subunit: ABY42_12350; acetyl-CoA/propionyl-CoA carboxylase, PccX subunit: ABY42_12355.
* Propanoyl-CoA <=> (S)-Methylmalonyl-CoA. ATP + Propanoyl-CoA + HCO3- <=> ADP + Orthophosphate + (S)-Methylmalonyl-CoA (R01859, EC 6.4.1.3). Catalysed by acetyl-CoA/propionyl-CoA/long-chain acyl-CoA carboxylase, biotin carboxylase, biotin carboxyl carrier protein: ABY42_12430; acetyl-CoA/propionyl-CoA carboxylase carboxyl transferase subunit: ABY42_12350; acetyl-CoA/propionyl-CoA carboxylase, PccX subunit: ABY42_12355.
* (S)-Methylmalonyl-CoA <=> (R)-Methylmalonyl-CoA. (R)-Methylmalonyl-CoA <=> (S)-Methylmalonyl-CoA (R02765, EC 5.1.99.1). Catalysed by methylmalonyl-CoA/ethylmalonyl-CoA epimerase: ABY42_06745, ABY42_17410.
* (R)-Methylmalonyl-CoA <=> Succinyl-CoA (R00833, EC 5.4.99.2). Catalysed by methylmalonyl-CoA mutase, N-terminal domain: ABY42_04290, ABY42_06765; methylmalonyl-CoA mutase, C-terminal domain: ABY42_03985.
* Catechol <=> 2-Hydroxymuconate semialdehyde. Catechol + Oxygen <=> 2-Hydroxymuconate semialdehyde (R00816, EC 1.13.11.2). Catalysed by catechol 2,3-dioxygenase: ABY42_01940.
* 4-Methylcatechol <=> 2-Hydroxy-5-methyl-cis,cis-muconic semialdehyde. 4-Methylcatechol + Oxygen <=> 2-Hydroxy-5-methyl-cis,cis-muconic semialdehyde (R05295, EC 1.13.11.2). Catalysed by catechol 2,3-dioxygenase: ABY42_01940.
* (2S)-Ethylmalonyl-CoA <=> (2R)-Ethylmalonyl-CoA (R09979, EC 5.1.99.1). Catalysed by methylmalonyl-CoA/ethylmalonyl-CoA epimerase: ABY42_06745, ABY42_17410.
* 5-Aminopentanoate <=> 5-Oxopentanoate. 5-Aminopentanoate + 2-Oxoglutarate <=> 5-Oxopentanoate + L-Glutamate (R02274, EC 2.6.1.48). Catalysed by 4-aminobutyrate aminotransferase / (S)-3-amino-2-methylpropionate transaminase / 5-aminovalerate transaminase: ABY42_15805.
* 5-Oxopentanoate <=> Glutarate. 5-Oxopentanoate + NAD+ + H2O <=> Glutarate + NADH + H+ (R02401, EC 1.2.1.20). Catalysed by succinate-semialdehyde dehydrogenase / glutarate-semialdehyde dehydrogenase: ABY42_15800.
* Glutaryl-CoA <=> Crotonoyl-CoA. Glutaryl-CoA + Electron-transferring flavoprotein <=> Crotonoyl-CoA + Reduced electron-transferring flavoprotein + CO2 (R02488, EC 1.3.8.6). Catalysed by glutaryl-CoA dehydrogenase: ABY42_00995.
* D-Fructose 6-phosphate <=> alpha-D-Glucose 6-phosphate. alpha-D-Glucose 6-phosphate <=> D-Fructose 6-phosphate (R13199, EC 5.3.1.9). Catalysed by glucose-6-phosphate isomerase: ABY42_09585.
* alpha-D-Glucose 6-phosphate <=> beta-D-Glucose 6-phosphate (R02739, EC 5.3.1.9). Catalysed by glucose-6-phosphate isomerase: ABY42_09585.
* Phenylacetic acid <=> Phenylacetyl-CoA. ATP + Phenylacetic acid + CoA <=> AMP + Diphosphate + Phenylacetyl-CoA (R02539, EC 6.2.1.30). Catalysed by phenylacetate-CoA ligase: ABY42_17425.
* Phenylacetyl-CoA <=> 2-(1,2-Epoxy-1,2-dihydrophenyl)acetyl-CoA. Phenylacetyl-CoA + Oxygen + NADPH + H+ <=> 2-(1,2-Epoxy-1,2-dihydrophenyl)acetyl-CoA + H2O + NADP+ (R09838, EC 1.14.13.149). Catalysed by ring-1,2-phenylacetyl-CoA epoxidase subunit PaaA: ABY42_17350; ring-1,2-phenylacetyl-CoA epoxidase subunit PaaC: ABY42_17360.
* (3S)-3-Hydroxyadipyl-CoA <=> 3-Oxoadipyl-CoA. (3S)-3-Hydroxyadipyl-CoA + NAD+ <=> 3-Oxoadipyl-CoA + NADH + H+ (R06941, EC 1.1.1.157). Catalysed by 3-hydroxybutyryl-CoA dehydrogenase: ABY42_07030, ABY42_17440.
* 3-Oxoadipyl-CoA <=> Succinyl-CoA. Succinyl-CoA + Acetyl-CoA <=> CoA + 3-Oxoadipyl-CoA (R00829, EC 2.3.1.16). Catalysed by acetyl-CoA acyltransferase: ABY42_09285.
* 5-Formyl-5,6,7,8-tetrahydromethanopterin <=> 5,10-Methenyltetrahydromethanopterin. 5,10-Methenyltetrahydromethanopterin + H2O <=> 5-Formyl-5,6,7,8-tetrahydromethanopterin + H+ (R03464, EC 3.5.4.27). Catalysed by methenyltetrahydromethanopterin cyclohydrolase: ABY42_12905.
* 5,10-Methylenetetrahydromethanopterin <=> 5-Methyl-5,6,7,8-tetrahydromethanopterin. 5,10-Methylenetetrahydromethanopterin + Reduced coenzyme F420 <=> 5-Methyl-5,6,7,8-tetrahydromethanopterin + Coenzyme F420 (R04464, EC 1.5.98.2). Catalysed by 5,10-methylenetetrahydromethanopterin reductase: ABY42_09440.
* Acetate <=> Acetyl-CoA. ATP + Acetate + CoA <=> AMP + Diphosphate + Acetyl-CoA (R00235, EC 6.2.1.1). Catalysed by acetyl-CoA synthetase: ABY42_04295, ABY42_06040, ABY42_07725, ABY42_18265, ABY42_18275.
* 10-Formyltetrahydrofolate <=> 5,10-Methenyltetrahydrofolate. 5,10-Methenyltetrahydrofolate + H2O <=> 10-Formyltetrahydrofolate + H+ (R01655, EC 3.5.4.9). Catalysed by methylenetetrahydrofolate dehydrogenase (NADP+) / methenyltetrahydrofolate cyclohydrolase: ABY42_14235.
* 5,10-Methenyltetrahydrofolate <=> 5,10-Methylenetetrahydrofolate. 5,10-Methylenetetrahydrofolate + NADP+ <=> 5,10-Methenyltetrahydrofolate + NADPH (R01220, EC 1.5.1.5). Catalysed by methylenetetrahydrofolate dehydrogenase (NADP+) / methenyltetrahydrofolate cyclohydrolase: ABY42_14235.
* Maleamate <=> Maleic acid. Maleic acid + Ammonia <=> Maleamate + H2O (R03540, EC 3.5.1.107). Catalysed by maleamate amidohydrolase: ABY42_17670.
* (2R)-O-Phospho-3-sulfolactate <=> (2R)-3-Sulfolactate. (2R)-O-Phospho-3-sulfolactate + H2O <=> (2R)-3-Sulfolactate + Orthophosphate (R05789, EC 3.1.3.71). Catalysed by 2-phosphosulfolactate phosphatase: ABY42_16500.
* (2R)-3-Sulfolactate <=> 3-Sulfopyruvate. (2R)-3-Sulfolactate + NAD+ <=> 3-Sulfopyruvate + NADH + H+ (R07136, EC 1.1.1.37). Catalysed by malate dehydrogenase: ABY42_15005.

Name of this pathway: Microbial metabolism in diverse environments - Haloferax gibbonsii
KEGG pathway hgi01120
Class: Pathway map
